One subsystem of 1321939.6 (emmamglass/Bacterial_Pathogens_GENRE_Database), a genome-scale metabolic model of Helicobacter pylori UM037: 10 reactions and 7 genes.
The model file names no subsystems; reactions are grouped by the subsystem or pathway that their identifiers have in BiGG, VMH, KEGG or MetaCyc, so a group may be only a fragment of its pathway.
Identifiers like hpyi:K750_10025 are KEGG genes, often of other species, which seem to stand in for this genome's matching genes.

1. 2,3-Dihydroxy-3-Methylbutanoate:Nadp+ Oxidoreductase (Isomerizing), EC 1.1.1.86
   ALCTT + NADPH + H+ ⇌ 2,3-Dihydroxy-isovalerate + NADP  (cytosol)
   Genes: hpyi:K750_10025

2. ATP:pantothenate 4'-phosphotransferase, EC 2.7.1.33, 2.7.1.34
   Pantetheine + ATP ⇌ Phosphopantetheine + ADP + H+  (cytosol)
   Genes: hpyi:K750_04645

3. Pantetheine-Phosphate Adenylyltransferase, EC 2.7.7.3
   ATP + Phosphopantetheine → PPi + Dephospho-CoA  (cytosol)
   Genes: hpyi:K750_00850

4. Dephospho-Coa Kinase, EC 2.7.1.24
   Dephospho-CoA + ATP → ADP + CoA + H+  (cytosol)
   Genes: hpyi:K750_04780

5. ATP:pantothenate 4'-phosphotransferase, EC 2.7.1.33
   PAN + ATP ⇌ ADP + H+ + 4-phosphopantothenate  (cytosol)
   Genes: hpyi:K750_04645

6. (R)-4'-Phosphopantothenate:L-Cysteine Ligase, EC 6.3.2.5
   4-phosphopantothenate + CTP + L-Cysteine → PPi + CMP + 2 H+ + (R)-4'-Phosphopantothenoyl-L-cysteine  (cytosol)
   Genes: hpyi:K750_04735

7. N-[(R)-4'-Phosphopantothenoyl]-L-cysteine carboxy-lyase, EC 4.1.1.36
   (R)-4'-Phosphopantothenoyl-L-cysteine + H+ → Phosphopantetheine + CO2  (cytosol)
   Genes: hpyi:K750_04735

8. ATP:pantothenate 4'-phosphotransferase, EC 2.7.1.33
   N-Pantothenoylcysteine + ATP ⇌ ADP + H+ + (R)-4'-Phosphopantothenoyl-L-cysteine  (cytosol)
   Genes: hpyi:K750_04645

9. 3-CH3-2-OXOBUTANOATE-OH-CH3-XFER-RXN, EC 2.1.2.11
   H2O + 3-Methyl-2-oxobutanoate + 5-10-Methylenetetrahydrofolate ⇌ 2-Dehydropantoate + Tetrahydrofolate  (cytosol)
   Genes: hpyi:K750_03515

10. CoA:apo-[acyl-carrier-protein] pantetheinephosphotransferase, EC 2.7.8.-, 2.7.8.7
   apo-ACP + CoA ⇌ Adenosine 3-5-bisphosphate + ACP  (cytosol)
   Genes: hpyi:K750_04900

Genes: hpyi:K750_04780, hpyi:K750_04735, hpyi:K750_10025, hpyi:K750_04645, hpyi:K750_03515, hpyi:K750_00850, hpyi:K750_04900

Subsystem: Pantothenate and CoA biosynthesis